Propanoate metabolism in Neisseria meningitidis MC58
Subsystem of KBase model GCF_000008805.1, a genome-scale metabolic model of Neisseria meningitidis MC58. It holds 6 reactions and 7 genes.
The model file names no subsystems; reactions are grouped by the subsystem or pathway that their identifiers have in BiGG, VMH, KEGG or MetaCyc, so a group may be only a fragment of its pathway.

1. propanoyl-CoA:oxaloacetate C-propanoyltransferase (thioester-hydrolysing, 1-carboxyethyl-forming) (rxn00679_c0), EC 2.3.3.5, 4.1.3.31
   H2O + Oxaloacetate + Propionyl-CoA => CoA + H+ + 2-Methylcitrate  (cytosol)
   Genes: NMB0431

2. 2-Hydroxybutane-1,2,3-tricarboxylate hydro-lyase (rxn03060_c0), EC 4.2.1.79
   2-Methylcitrate <=> H2O + cis-2-Methylaconitate  (cytosol)
   Genes: NMB0433

3. (2S,3R)-3-Hydroxybutane-1,2,3-tricarboxylate hydro-lyase (rxn03061_c0), EC 4.2.1.99
   Methylisocitrate <=> H2O + cis-2-Methylaconitate  (cytosol)
   Genes: NMB1572

4. (2S,3R)-3-hydroxybutane-1,2,3-tricarboxylate pyruvate-lyase (succinate-forming) (rxn00289_c0), EC 4.1.3.30
   Methylisocitrate <=> Pyruvate + Succinate  (cytosol)
   Genes: NMB0430

5. propanoyl-CoA:phosphate propanoyltransferase (rxn00670_c0), EC 2.3.1.-, 2.3.1.222, 2.3.1.8
   Phosphate + Propionyl-CoA <=> CoA + Propionyl phosphate  (cytosol)
   Genes: NMB0631

6. ATP:propanoate phosphotransferase (rxn00985_c0), EC 2.7.2.1, 2.7.2.15
   ATP + Propionate <=> ADP + Propionyl phosphate  (cytosol)
   Genes: NMB0435 and NMB1518

Genes: NMB0431, NMB0430, NMB0631, NMB0433, NMB0435, NMB1518, NMB1572